One subsystem of gapfilled_cpd00104_c0 (C-CoMP-STC/GEM-mit1002), a genome-scale metabolic model of an organism or community that the file does not name: 3 reactions.
The model file names no subsystems; reactions are grouped by the subsystem or pathway that their identifiers have in BiGG, VMH, KEGG or MetaCyc, so a group may be only a fragment of its pathway.

- H2O + NAD + Salicylaldehyde <=> NADH + 2 H+ + SALC in the cytosol. salicylaldehyde:NAD+ oxidoreductase (EC 1.2.1.-, 1.2.1.65), no gene assigned.
- NADH + O2 + H+ + Naphthalene => NAD + cis-1,2-Dihydronaphthalene-1,2-diol in the cytosol. naphthalene,NADH:oxygen oxidoreductase (1,2-hydroxylating) (EC 1.14.12.12), no gene assigned.
- NAD + cis-1,2-Dihydronaphthalene-1,2-diol => NADH + H+ + 1,2-Naphthalenediol in the cytosol. cis-1,2-dihydronaphthalene-1,2-diol:NAD+ 1,2-oxidoreductase (EC 1.3.1.29), no gene assigned.

Subsystem: Naphthalene degradation